Transport, lysosomal in an organism or community that the file does not name
Subsystem of HepG2 (SysBioChalmers/EnzymeConstrained_humanModels), a genome-scale metabolic model of an organism or community that the file does not name. It holds 129 reactions and 24 genes.

- D-glucitol [cytosol] ⇌ D-glucitol [lysosome]. HMR_4314, encoded by ARCN1 or COPE or COPA or COPB1 or COPG2 or COPG1 or COPB2.
- NADPH [cytosol] → NADPH [lysosome]. HMR_9016, no gene assigned.
- ADP [cytosol] → ADP [lysosome]. HMR_9018, no gene assigned.
- glucosylceramide pool [cytosol] ⇌ glucosylceramide pool [lysosome]. HMR 0769, no gene assigned.
- D-galactosyl-N-acylsphingosine [cytosol] ⇌ D-galactosyl-N-acylsphingosine [lysosome]. HMR_0791, no gene assigned.
- SM pool [cytosol] ⇌ SM pool [lysosome]. HMR_0796, no gene assigned.
- sphingosine [cytosol] ⇌ sphingosine [lysosome]. HMR_0798, no gene assigned.
- globotriaosylceramide [cytosol] ⇌ globotriaosylceramide [lysosome]. HMR_0802, no gene assigned.
- GM1 [cytosol] ⇌ GM1 [lysosome]. HMR 0831, no gene assigned.
- psychosine [cytosol] ⇌ psychosine [lysosome]. HMR 0913, no gene assigned.
- PAPS [cytosol] ⇌ PAPS [lysosome]. HMR_0929, no gene assigned.
- cholesterol [cytosol] ⇌ cholesterol [lysosome]. HMR_1917, encoded by HDLBP or NPC1.
- estrone [cytosol] ⇌ estrone [lysosome]. HMR_2040, no gene assigned.
- 4-hydroxy-17beta-estradiol [cytosol] ⇌ 4-hydroxy-17beta-estradiol [lysosome]. HMR 2087, no gene assigned.
- 17beta-estradiol-3,4-semiquinone [cytosol] ⇌ 17beta-estradiol-3,4-semiquinone [lysosome]. HMR 2090, no gene assigned.
- 17beta-estradiol-2,3-semiquinone [cytosol] ⇌ 17beta-estradiol-2,3-semiquinone [lysosome]. HMR_2101, no gene assigned.
- chitobiose [extracellular] → chitobiose [lysosome]. HMR_3987, no gene assigned.
- H2O [cytosol] → H2O [lysosome]. HMR_4887, no gene assigned.
- O2 [cytosol] ⇌ O2 [lysosome]. HMR_4903, no gene assigned.
- ADP [lysosome] + ATP [cytosol] → ADP [cytosol] + ATP [lysosome]. HMR_4907, no gene assigned.
- N-acetylglucosamine [lysosome] → N-acetylglucosamine [cytosol]. HMR_4962, no gene assigned.
- Pi [lysosome] → Pi [cytosol]. HMR_5047, encoded by SLC25A19.
- arginine [lysosome] → arginine [cytosol]. HMR_5048, encoded by SLC36A1.
- asparagine [lysosome] → asparagine [cytosol]. HMR_5049, encoded by SLC36A1.
- aspartate [lysosome] → aspartate [cytosol]. HMR_5050, encoded by SLC36A1.
- cysteine [lysosome] → cysteine [cytosol]. HMR_5051, encoded by SLC36A1.
- glutamine [lysosome] → glutamine [cytosol]. HMR_5052, encoded by SLC36A1.
- glycine [lysosome] → glycine [cytosol]. HMR_5053, encoded by SLC36A1.
- histidine [lysosome] → histidine [cytosol]. HMR_5054, encoded by SLC36A1.
- leucine [lysosome] → leucine [cytosol]. HMR_5055, encoded by SLC36A1.
- lysine [lysosome] → lysine [cytosol]. HMR_5056, encoded by SLC36A1.
- methionine [lysosome] → methionine [cytosol]. HMR_5057, encoded by SLC36A1.
- phenylalanine [lysosome] → phenylalanine [cytosol]. HMR_5058, encoded by SLC36A1.
- proline [lysosome] → proline [cytosol]. HMR_5059, encoded by SLC36A1.
- serine [lysosome] → serine [cytosol]. HMR_5060, encoded by SLC36A1.
- tryptophan [lysosome] → tryptophan [cytosol]. HMR_5061, encoded by SLC36A1.
- tyrosine [lysosome] → tyrosine [cytosol]. HMR_5062, encoded by OCA2 or SLC36A1.
- valine [lysosome] → valine [cytosol]. HMR_5063, encoded by SLC36A1.
- alanine [lysosome] → alanine [cytosol]. HMR_5064, encoded by SLC36A1.
- isoleucine [lysosome] → isoleucine [cytosol]. HMR_5065, encoded by SLC36A1.
- threonine [lysosome] → threonine [cytosol]. HMR_5066, encoded by SLC36A1.
- glutamate [lysosome] → glutamate [cytosol]. HMR_5067, encoded by SLC36A1.
- albumin [extracellular] → albumin [lysosome]. HMR_5197, no gene assigned.
- antichymotrypsin [extracellular] → antichymotrypsin [lysosome]. HMR_5199, no gene assigned.
- antitrypsin [extracellular] → antitrypsin [lysosome]. HMR_5201, no gene assigned.
- apoA1 [extracellular] → apoA1 [lysosome]. HMR_5204, no gene assigned.
- fibrinogen [extracellular] → fibrinogen [lysosome]. HMR_5212, no gene assigned.
- haptoglobin [extracellular] → haptoglobin [lysosome]. HMR_5214, no gene assigned.
- plasminogen [extracellular] → plasminogen [lysosome]. HMR_5217, no gene assigned.
- prothrombin [extracellular] → prothrombin [lysosome]. HMR_5218, no gene assigned.
- m00186s [extracellular] → m00186l [lysosome]. HMR_5220, no gene assigned.
- STAR [cytosol] → STAR [lysosome]. HMR_5224, no gene assigned.
- GM2A [cytosol] → GM2A [lysosome]. HMR_5226, no gene assigned.
- apocytochrome-C [cytosol] → apocytochrome-C [lysosome]. HMR_5228, no gene assigned.
- LPL [cytosol] → LPL [lysosome]. HMR_5230, no gene assigned.
- H+ [cytosol] + N-acetylneuraminate [cytosol] ⇌ H+ [lysosome] + N-acetylneuraminate [lysosome]. HMR_7196, encoded by SLC17A5.
- [protein]-L-serine [cytosol] ⇌ [protein]-L-serine [lysosome]. HMR 7199, no gene assigned.
- heparan sulfate proteoglycan [extracellular] → heparan sulfate proteoglycan [lysosome]. HMR_7224, no gene assigned.
- D-xylose [lysosome] → D-xylose [cytosol]. HMR_7252, no gene assigned.
- [protein]-L-asparagine [cytosol] ⇌ [protein]-L-asparagine [lysosome]. HMR_7283, no gene assigned.
- keratan sulfate I [extracellular] → keratan sulfate I [lysosome]. HMR_7374, no gene assigned.
- mannose [lysosome] → mannose [cytosol]. HMR_7430, no gene assigned.
- keratan sulfate II (core 2-linked) [extracellular] → keratan sulfate II (core 2-linked) [lysosome]. HMR_7454, no gene assigned.
- UDP-N-acetyl-D-galactosamine [cytosol] ⇌ UDP-N-acetyl-D-galactosamine [lysosome]. HMR_7470, no gene assigned.
- keratan sulfate II (core 4-linked) [extracellular] → keratan sulfate II (core 4-linked) [lysosome]. HMR_7483, no gene assigned.
- chondroitin sulfate A (GalNAc4S-GlcA) proteoglycan [extracellular] → chondroitin sulfate A (GalNAc4S-GlcA) proteoglycan [lysosome]. HMR_7500, no gene assigned.
- chondroitin sulfate B - dermatan sulfate (IdoA2S-GalNAc4S) proteoglycan [extracellular] → chondroitin sulfate B - dermatan sulfate (IdoA2S-GalNAc4S) proteoglycan [lysosome]. HMR_7512, no gene assigned.
- chondroitin sulfate C (GalNAc6S-GlcA) proteoglycan [extracellular] → chondroitin sulfate C (GalNAc6S-GlcA) proteoglycan [lysosome]. HMR_7524, no gene assigned.
- chondroitin sulfate D (GlcNAc6S-GlcA2S) proteoglycan [extracellular] → chondroitin sulfate D (GlcNAc6S-GlcA2S) proteoglycan [lysosome]. HMR_7540, no gene assigned.
- chondroitin sulfate E (GalNAc4,6diS-GlcA) proteoglycan [extracellular] → chondroitin sulfate E (GalNAc4,6diS-GlcA) proteoglycan [lysosome]. HMR_7556, no gene assigned.
- hyaluronate [extracellular] → hyaluronate [lysosome]. HMR_7570, no gene assigned.
- PA6 [extracellular] → PA6 [lysosome]. HMR_7581, no gene assigned.
- n2m2nmasn [extracellular] → n2m2nmasn [lysosome]. HMR_7584, no gene assigned.
- adenine [cytosol] ⇌ adenine [lysosome]. HMR_7710, encoded by SLC29A3.
- AMP [cytosol] ⇌ AMP [lysosome]. HMR 7711, no gene assigned.
- adenosine [cytosol] ⇌ adenosine [lysosome]. HMR_7714, encoded by SLC29A3.
- UMP [cytosol] ⇌ UMP [lysosome]. HMR 7715, no gene assigned.
- uridine [cytosol] ⇌ uridine [lysosome]. HMR_7718, encoded by SLC29A3.
- CMP [cytosol] ⇌ CMP [lysosome]. HMR 7720, no gene assigned.
- cytidine [cytosol] ⇌ cytidine [lysosome]. HMR_7722, encoded by SLC29A3.
- dTMP [cytosol] ⇌ dTMP [lysosome]. HMR 7724, no gene assigned.
- thymidine [cytosol] ⇌ thymidine [lysosome]. HMR_7726, encoded by SLC29A3.
- GMP [cytosol] ⇌ GMP [lysosome]. HMR 7727, no gene assigned.
- guanosine [cytosol] ⇌ guanosine [lysosome]. HMR_7729, encoded by SLC29A3.
- CoA [cytosol] ⇌ CoA [lysosome]. HMR_7730, no gene assigned.
- dephospho-CoA [cytosol] ⇌ dephospho-CoA [lysosome]. HMR_7732, no gene assigned.
- H2O2 [cytosol] ⇌ H2O2 [lysosome]. HMR_7762, no gene assigned.
- sulfate [cytosol] ⇌ sulfate [lysosome]. HMR_7770, no gene assigned.
- ATP [cytosol] + 4 H+ [cytosol] + H2O [cytosol] → ADP [cytosol] + 4 H+ [lysosome] + Pi [cytosol]. HMR_7799, encoded by ATP6V0A1 or ATP6V1H or ATP6AP1 or ATP6V0A4 or TCIRG1 or ATP6V0B or ATP6V0D2 or ATP6V0D1 or ATP6V0A2 or ATP6V0C.
- de-Fuc form of PA6 [extracellular] → de-Fuc form of PA6 [lysosome]. HMR_7907, no gene assigned.
- 10-formyl-THF-glu(5) [cytosol] → 10-formyl-THF-glu(5) [lysosome]. HMR_7915, no gene assigned.
- 10-formyl-THF-glu(6) [cytosol] → 10-formyl-THF-glu(6) [lysosome]. HMR_7918, no gene assigned.
- 10-formyl-THF-glu(7) [cytosol] → 10-formyl-THF-glu(7) [lysosome]. HMR_7924, no gene assigned.
- 10-formyl-THF [cytosol] ⇌ 10-formyl-THF [lysosome]. HMR_7927, no gene assigned.
- pentaglutamyl-folate(DHF) [cytosol] → pentaglutamyl-folate(DHF) [lysosome]. HMR_8118, no gene assigned.
- pentaglutamyl-folate(THF) [cytosol] → pentaglutamyl-folate(THF) [lysosome]. HMR_8119, no gene assigned.
- hexaglutamyl-folate(DHF) [cytosol] → hexaglutamyl-folate(DHF) [lysosome]. HMR_8121, no gene assigned.
- hexaglutamyl-folate(THF) [cytosol] → hexaglutamyl-folate(THF) [lysosome]. HMR_8123, no gene assigned.
- heptaglutamyl-folate(DHF) [cytosol] → heptaglutamyl-folate(DHF) [lysosome]. HMR_8125, no gene assigned.
- heptaglutamyl-folate(THF) [cytosol] → heptaglutamyl-folate(THF) [lysosome]. HMR_8127, no gene assigned.
- dihydrofolate [cytosol] ⇌ dihydrofolate [lysosome]. HMR_8131, no gene assigned.
- THF [cytosol] ⇌ THF [lysosome]. HMR_8134, no gene assigned.
- beta-GalNAc-globoside [cytosol] ⇌ beta-GalNAc-globoside [lysosome]. HMR_8196, no gene assigned.
- alpha-GalNAc-globoside [cytosol] ⇌ alpha-GalNAc-globoside [lysosome]. HMR_8200, no gene assigned.
- LacCer pool [cytosol] ⇌ LacCer pool [lysosome]. HMR_8202, no gene assigned.
- globoside [cytosol] ⇌ globoside [lysosome]. HMR_8203, no gene assigned.
- sulfatide galactocerebroside [cytosol] ⇌ sulfatide galactocerebroside [lysosome]. HMR_8208, no gene assigned.
- digalactosylceramide [cytosol] ⇌ digalactosylceramide [lysosome]. HMR_8216, no gene assigned.
- phosphocholine [cytosol] ⇌ phosphocholine [lysosome]. HMR_8244, no gene assigned.
- 4-aminobutyrate [cytosol] + H+ [cytosol] ⇌ 4-aminobutyrate [lysosome] + H+ [lysosome]. HMR_8355, encoded by SLC36A1.
- N-acetylgalactosamine [lysosome] → N-acetylgalactosamine [cytosol]. HMR_8370, no gene assigned.
- dCMP [cytosol] ⇌ dCMP [lysosome]. HMR_8490, no gene assigned.
- dAMP [cytosol] ⇌ dAMP [lysosome]. HMR_8491, no gene assigned.
- dGMP [cytosol] ⇌ dGMP [lysosome]. HMR_8492, no gene assigned.
- formaldehyde [cytosol] ⇌ formaldehyde [lysosome]. HMR_8531, no gene assigned.
- maltose [cytosol] ⇌ maltose [lysosome]. HMR 8588, no gene assigned.
- maltotriose [cytosol] ⇌ maltotriose [lysosome]. HMR 8590, no gene assigned.
- D-alanine [cytosol] + H+ [cytosol] ⇌ D-alanine [lysosome] + H+ [lysosome]. HMR_8688, encoded by SLC36A1.
- methanol [cytosol] ⇌ methanol [lysosome]. HMR_8753, no gene assigned.
- lactose [cytosol] ⇌ lactose [lysosome]. HMR_8763, no gene assigned.
- galactose [lysosome] → galactose [cytosol]. HMR_8765, no gene assigned.
- UDP [cytosol] ⇌ UDP [lysosome]. HMR_8858, no gene assigned.
- 6-deoxy-L-galactose [lysosome] → 6-deoxy-L-galactose [cytosol]. HMR_8875, no gene assigned.
- glucose [lysosome] → glucose [cytosol]. HMR_8885, no gene assigned.
- glucuronate [cytosol] + H+ [cytosol] ⇌ glucuronate [lysosome] + H+ [lysosome]. HMR_8887, encoded by SLC17A5.
- H+ [cytosol] + L-iduronic acid [cytosol] ⇌ H+ [lysosome] + L-iduronic acid [lysosome]. HMR_8908, encoded by SLC17A5.
- D-proline [cytosol] + H+ [cytosol] ⇌ D-proline [lysosome] + H+ [lysosome]. HMR_8928, encoded by SLC36A1.
- fatty acid-LD-TG1 pool [lysosome] → fatty acid-LD-TG1 pool [cytosol]. HMR_9672, no gene assigned.
- fatty acid-LD-PC pool [lysosome] → fatty acid-LD-PC pool [cytosol]. HMR_9723, no gene assigned.

Genes: ARCN1, COPE, COPA, COPB1, COPG2, COPG1, COPB2, HDLBP, NPC1, SLC25A19, SLC36A1, OCA2, SLC17A5, SLC29A3, ATP6V0A1, ATP6V1H, ATP6AP1, ATP6V0A4, TCIRG1, ATP6V0B, ATP6V0D2, ATP6V0D1, ATP6V0A2, ATP6V0C